# Biosynthesis of amino acids - Ectopseudomonas mendocina ymp
KEGG pathway pmy01230
Organism: Ectopseudomonas mendocina ymp (Prokaryotes > Bacteria > other Gammaproteobacteria > Ectopseudomonas)
Derived from the reference map by orthology, which does not show that the pathway is active here.
Class: Pathway map

This map presents a modular architecture of the biosynthesis pathways of twenty amino acids, which may be viewed as consisting of the core part and its extensions. The core part is the KEGG module for conversion of three-carbon compounds from glyceraldehyde-3P to pyruvate, together with the pathways around serine and glycine. This KEGG module is the most conserved one in the KEGG MODULE database and is found in almost all the completely sequenced genomes. The extensions are the pathways containing the reaction modules RM001, RM033, RM032, and RM002 for biosynthesis of branched-chain amino acids (left) and basic amino acids (bottom), and the pathways for biosynthesis of histidine and aromatic amino acids (top right). It is interesting to note that the so-called essential amino acids that cannot be synthesized in human and other organisms generally appear in these extensions. Furthermore, the bottom extension of basic amino acids appears to be most divergent containing multiple pathways for lysine biosynthesis and multiple gene sets for arginine biosynthesis.

## Valine/isoleucine biosynthesis, pyruvate => valine / 2-oxobutanoate => isoleucine (module M00019, complete in this genome)
1. Pyruvate => (S)-2-Acetolactate. (S)-2-Acetolactate + CO2 <=> 2 Pyruvate (R00226, EC 2.2.1.6). Catalysed by acetolactate synthase I/II/III large subunit: Pmen_1006, Pmen_1795; acetolactate synthase I/III small subunit: Pmen_1007.
2. (S)-2-Acetolactate <=> 3-Hydroxy-3-methyl-2-oxobutanoic acid (R05071, EC 1.1.1.86). Catalysed by ketol-acid reductoisomerase: Pmen_1009.
3. 3-Hydroxy-3-methyl-2-oxobutanoic acid => (R)-2,3-Dihydroxy-3-methylbutanoate. (R)-2,3-Dihydroxy-3-methylbutanoate + NADP+ <=> 3-Hydroxy-3-methyl-2-oxobutanoic acid + NADPH + H+ (R04440, EC 1.1.1.86). Catalysed by ketol-acid reductoisomerase: Pmen_1009.
  Alternative to steps 2-3: (S)-2-Acetolactate => (R)-2,3-Dihydroxy-3-methylbutanoate. (R)-2,3-Dihydroxy-3-methylbutanoate + NADP+ <=> (S)-2-Acetolactate + NADPH + H+ (R04439, EC 1.1.1.86). Catalysed by ketol-acid reductoisomerase: Pmen_1009.
4. (R)-2,3-Dihydroxy-3-methylbutanoate => 3-Methyl-2-oxobutanoic acid. (R)-2,3-Dihydroxy-3-methylbutanoate <=> 3-Methyl-2-oxobutanoic acid + H2O (R04441, EC 4.2.1.9). Catalysed by dihydroxy-acid dehydratase: Pmen_4205.
5. 3-Methyl-2-oxobutanoic acid <=> L-Valine. L-Valine + 2-Oxoglutarate <=> 3-Methyl-2-oxobutanoic acid + L-Glutamate (R01214, EC 2.6.1.42). Catalysed by branched-chain amino acid aminotransferase: Pmen_0578.
6. New starting compound: 2-Oxobutanoate => (S)-2-Aceto-2-hydroxybutanoate. Pyruvate + 2-Oxobutanoate <=> (S)-2-Aceto-2-hydroxybutanoate + CO2 (R08648, EC 2.2.1.6). Catalysed by acetolactate synthase I/II/III large subunit: Pmen_1006, Pmen_1795; acetolactate synthase I/III small subunit: Pmen_1007.
7. (S)-2-Aceto-2-hydroxybutanoate <=> (R)-3-Hydroxy-3-methyl-2-oxopentanoate (R05069, EC 1.1.1.86). Catalysed by ketol-acid reductoisomerase: Pmen_1009.
8. (R)-3-Hydroxy-3-methyl-2-oxopentanoate => (R)-2,3-Dihydroxy-3-methylpentanoate. (R)-2,3-Dihydroxy-3-methylpentanoate + NADP+ <=> (R)-3-Hydroxy-3-methyl-2-oxopentanoate + NADPH + H+ (R05068, EC 1.1.1.86). Catalysed by ketol-acid reductoisomerase: Pmen_1009.
9. (R)-2,3-Dihydroxy-3-methylpentanoate => (S)-3-Methyl-2-oxopentanoic acid. (R)-2,3-Dihydroxy-3-methylpentanoate <=> (S)-3-Methyl-2-oxopentanoic acid + H2O (R05070, EC 4.2.1.9). Catalysed by dihydroxy-acid dehydratase: Pmen_4205.
10. (S)-3-Methyl-2-oxopentanoic acid <=> L-Isoleucine. L-Isoleucine + 2-Oxoglutarate <=> (S)-3-Methyl-2-oxopentanoic acid + L-Glutamate (R02199, EC 2.6.1.42). Catalysed by branched-chain amino acid aminotransferase: Pmen_0578.

## Lysine biosynthesis, succinyl-DAP pathway, aspartate => lysine (module M00016, complete in this genome)
1. L-Aspartate => 4-Phospho-L-aspartate. ATP + L-Aspartate <=> ADP + 4-Phospho-L-aspartate (R00480, EC 2.7.2.4). Catalysed by aspartate kinase: Pmen_2902.
2. 4-Phospho-L-aspartate => L-Aspartate 4-semialdehyde. L-Aspartate 4-semialdehyde + Orthophosphate + NADP+ <=> 4-Phospho-L-aspartate + NADPH + H+ (R02291, EC 1.2.1.11). Catalysed by aspartate-semialdehyde dehydrogenase: Pmen_2720.
3. L-Aspartate 4-semialdehyde => (2S,4S)-4-Hydroxy-2,3,4,5-tetrahydrodipicolinate. L-Aspartate 4-semialdehyde + Pyruvate <=> (2S,4S)-4-Hydroxy-2,3,4,5-tetrahydrodipicolinate + H2O (R10147, EC 4.3.3.7). Catalysed by 4-hydroxy-tetrahydrodipicolinate synthase: Pmen_1663.
4. (2S,4S)-4-Hydroxy-2,3,4,5-tetrahydrodipicolinate => 2,3,4,5-Tetrahydrodipicolinate. 2,3,4,5-Tetrahydrodipicolinate + NAD+ + H2O <=> (2S,4S)-4-Hydroxy-2,3,4,5-tetrahydrodipicolinate + NADH + H+ (R04198, EC 1.17.1.8). Catalysed by 4-hydroxy-tetrahydrodipicolinate reductase: Pmen_3622. Alternatively: 2,3,4,5-Tetrahydrodipicolinate + NADP+ + H2O <=> (2S,4S)-4-Hydroxy-2,3,4,5-tetrahydrodipicolinate + NADPH + H+ (R04199, EC 1.17.1.8). Catalysed by 4-hydroxy-tetrahydrodipicolinate reductase: Pmen_3622.
5. 2,3,4,5-Tetrahydrodipicolinate => N-Succinyl-2-L-amino-6-oxoheptanedioate. Succinyl-CoA + 2,3,4,5-Tetrahydrodipicolinate + H2O <=> CoA + N-Succinyl-2-L-amino-6-oxoheptanedioate (R04365, EC 2.3.1.117). Catalysed by 2,3,4,5-tetrahydropyridine-2,6-dicarboxylate N-succinyltransferase: Pmen_3059.
6. N-Succinyl-2-L-amino-6-oxoheptanedioate => N-Succinyl-LL-2,6-diaminoheptanedioate. N-Succinyl-LL-2,6-diaminoheptanedioate + 2-Oxoglutarate <=> N-Succinyl-2-L-amino-6-oxoheptanedioate + L-Glutamate (R04475, EC 2.6.1.17). Catalysed by N-succinyldiaminopimelate aminotransferase: Pmen_3056.
7. N-Succinyl-LL-2,6-diaminoheptanedioate => LL-2,6-Diaminoheptanedioate. N-Succinyl-LL-2,6-diaminoheptanedioate + H2O <=> Succinate + LL-2,6-Diaminoheptanedioate (R02734, EC 3.5.1.18). Catalysed by succinyl-diaminopimelate desuccinylase: Pmen_3066.
8. LL-2,6-Diaminoheptanedioate <=> meso-2,6-Diaminoheptanedioate (R02735, EC 5.1.1.7). Catalysed by diaminopimelate epimerase: Pmen_0266.
9. meso-2,6-Diaminoheptanedioate => L-Lysine. meso-2,6-Diaminoheptanedioate <=> L-Lysine + CO2 (R00451, EC 4.1.1.20). Catalysed by diaminopimelate decarboxylase: Pmen_0267.

## Shikimate pathway, phosphoenolpyruvate + erythrose-4P => chorismate (module M00022, complete in this genome)
1. Phosphoenolpyruvate + D-Erythrose 4-phosphate => 2-Dehydro-3-deoxy-D-arabino-heptonate 7-phosphate. Phosphoenolpyruvate + D-Erythrose 4-phosphate + H2O <=> 2-Dehydro-3-deoxy-D-arabino-heptonate 7-phosphate + Orthophosphate (R01826, EC 2.5.1.54). Catalysed by 3-deoxy-7-phosphoheptulonate synthase: Pmen_2140, Pmen_2552, Pmen_2961.
2. 2-Dehydro-3-deoxy-D-arabino-heptonate 7-phosphate => 3-Dehydroquinate. 2-Dehydro-3-deoxy-D-arabino-heptonate 7-phosphate <=> 3-Dehydroquinate + Orthophosphate (R03083, EC 4.2.3.4). Catalysed by 3-dehydroquinate synthase: Pmen_0548.
3. 3-Dehydroquinate => 3-Dehydroshikimate. 3-Dehydroquinate <=> 3-Dehydroshikimate + H2O (R03084, EC 4.2.1.10). Catalysed by 3-dehydroquinate dehydratase II: Pmen_0715.
4. 3-Dehydroshikimate => Shikimate. Shikimate + NADP+ <=> 3-Dehydroshikimate + NADPH + H+ (R02413, EC 1.1.1.25). Catalysed by shikimate dehydrogenase: Pmen_0061.
5. Shikimate => Shikimate 3-phosphate. ATP + Shikimate <=> ADP + Shikimate 3-phosphate (R02412, EC 2.7.1.71). Catalysed by shikimate kinase: Pmen_0547.
6. Shikimate 3-phosphate => 5-O-(1-Carboxyvinyl)-3-phosphoshikimate. Phosphoenolpyruvate + Shikimate 3-phosphate <=> Orthophosphate + 5-O-(1-Carboxyvinyl)-3-phosphoshikimate (R03460, EC 2.5.1.19). Catalysed by cyclohexadieny/prephenate dehydrogenase / 3-phosphoshikimate 1-carboxyvinyltransferase: Pmen_1852.
7. 5-O-(1-Carboxyvinyl)-3-phosphoshikimate => Chorismate. 5-O-(1-Carboxyvinyl)-3-phosphoshikimate <=> Chorismate + Orthophosphate (R01714, EC 4.2.3.5). Catalysed by chorismate synthase: Pmen_1882.

## Histidine biosynthesis, PRPP => histidine (module M00026, complete in this genome)
1. 5-Phospho-alpha-D-ribose 1-diphosphate => 1-(5-Phospho-D-ribosyl)-ATP. 1-(5-Phospho-D-ribosyl)-ATP + Diphosphate <=> ATP + 5-Phospho-alpha-D-ribose 1-diphosphate (R01071, EC 2.4.2.17). Catalysed by ATP phosphoribosyltransferase: Pmen_0883; ATP phosphoribosyltransferase regulatory subunit: Pmen_0640.
2. 1-(5-Phospho-D-ribosyl)-ATP => Phosphoribosyl-AMP. 1-(5-Phospho-D-ribosyl)-ATP + H2O <=> Phosphoribosyl-AMP + Diphosphate (R04035, EC 3.6.1.31). Catalysed by phosphoribosyl-ATP pyrophosphohydrolase: Pmen_0519.
3. Phosphoribosyl-AMP => 5-(5-Phospho-D-ribosylaminoformimino)-1-(5-phosphoribosyl)-imidazole-4-carboxamide. Phosphoribosyl-AMP + H2O <=> 5-(5-Phospho-D-ribosylaminoformimino)-1-(5-phosphoribosyl)-imidazole-4-carboxamide (R04037, EC 3.5.4.19). Catalysed by phosphoribosyl-AMP cyclohydrolase: Pmen_0520, Pmen_4539.
4. 5-(5-Phospho-D-ribosylaminoformimino)-1-(5-phosphoribosyl)-imidazole-4-carboxamide <=> N-(5'-Phospho-D-1'-ribulosylformimino)-5-amino-1-(5''-phospho-D-ribosyl)-4-imidazolecarboxamide (R04640, EC 5.3.1.16). Catalysed by phosphoribosylformimino-5-aminoimidazole carboxamide ribotide isomerase: Pmen_4253.
5. N-(5'-Phospho-D-1'-ribulosylformimino)-5-amino-1-(5''-phospho-D-ribosyl)-4-imidazolecarboxamide => D-erythro-1-(Imidazol-4-yl)glycerol 3-phosphate. N-(5'-Phospho-D-1'-ribulosylformimino)-5-amino-1-(5''-phospho-D-ribosyl)-4-imidazolecarboxamide + L-Glutamine <=> D-erythro-1-(Imidazol-4-yl)glycerol 3-phosphate + 1-(5'-Phosphoribosyl)-5-amino-4-imidazolecarboxamide + L-Glutamate (R04558, EC 4.3.2.10). Catalysed by imidazole glycerol-phosphate synthase subunit HisF: Pmen_4252; imidazole glycerol-phosphate synthase subunit HisH: Pmen_4255.
6. D-erythro-1-(Imidazol-4-yl)glycerol 3-phosphate => 3-(Imidazol-4-yl)-2-oxopropyl phosphate. D-erythro-1-(Imidazol-4-yl)glycerol 3-phosphate <=> 3-(Imidazol-4-yl)-2-oxopropyl phosphate + H2O (R03457, EC 4.2.1.19). Catalysed by imidazoleglycerol-phosphate dehydratase: Pmen_4256.
7. 3-(Imidazol-4-yl)-2-oxopropyl phosphate => L-Histidinol phosphate. L-Histidinol phosphate + 2-Oxoglutarate <=> 3-(Imidazol-4-yl)-2-oxopropyl phosphate + L-Glutamate (R03243, EC 2.6.1.9). Catalysed by histidinol-phosphate aminotransferase: Pmen_0885, Pmen_1851.
8. L-Histidinol phosphate => L-Histidinol. Reaction R03013. No gene is listed for this step.
9. L-Histidinol => L-Histidinal. L-Histidinol + NAD+ <=> L-Histidinal + NADH + H+ (R03012, EC 1.1.1.23). Catalysed by histidinol dehydrogenase: Pmen_0884.
10. L-Histidinal => L-Histidine. L-Histidinal + H2O + NAD+ <=> L-Histidine + NADH + H+ (R01163, EC 1.1.1.23). Catalysed by histidinol dehydrogenase: Pmen_0884.

## Tryptophan biosynthesis, chorismate => tryptophan (module M00023, complete in this genome)
1. Chorismate => Anthranilate. Chorismate + Ammonia <=> Anthranilate + Pyruvate + H2O (R00985, EC 4.1.3.27). Catalysed by anthranilate synthase component I: Pmen_3997; anthranilate synthase component II: Pmen_3946. Alternatively: Chorismate + L-Glutamine <=> Anthranilate + Pyruvate + L-Glutamate (R00986, EC 4.1.3.27). Catalysed by anthranilate synthase component I: Pmen_3997; anthranilate synthase component II: Pmen_3946.
2. Anthranilate => N-(5-Phospho-D-ribosyl)anthranilate. N-(5-Phospho-D-ribosyl)anthranilate + Diphosphate <=> Anthranilate + 5-Phospho-alpha-D-ribose 1-diphosphate (R01073, EC 2.4.2.18). Catalysed by anthranilate phosphoribosyltransferase: Pmen_3945.
3. N-(5-Phospho-D-ribosyl)anthranilate <=> 1-(2-Carboxyphenylamino)-1-deoxy-D-ribulose 5-phosphate (R03509, EC 5.3.1.24). Catalysed by phosphoribosylanthranilate isomerase: Pmen_2716.
4. 1-(2-Carboxyphenylamino)-1-deoxy-D-ribulose 5-phosphate => Indoleglycerol phosphate. 1-(2-Carboxyphenylamino)-1-deoxy-D-ribulose 5-phosphate <=> Indoleglycerol phosphate + CO2 + H2O (R03508, EC 4.1.1.48). Catalysed by indole-3-glycerol phosphate synthase: Pmen_3944.
5. Indoleglycerol phosphate => L-Tryptophan. L-Serine + Indoleglycerol phosphate <=> L-Tryptophan + D-Glyceraldehyde 3-phosphate + H2O (R02722, EC 4.2.1.20). Catalysed by tryptophan synthase alpha chain: Pmen_0070; tryptophan synthase beta chain: Pmen_0071.

## Glycolysis, core module involving three-carbon compounds (module M00002, complete in this genome)
1. Glycerone phosphate <=> D-Glyceraldehyde 3-phosphate. D-Glyceraldehyde 3-phosphate <=> Glycerone phosphate (R01015, EC 5.3.1.1). Catalysed by triosephosphate isomerase (TIM): Pmen_3612.
2. D-Glyceraldehyde 3-phosphate <=> 3-Phospho-D-glyceroyl phosphate. D-Glyceraldehyde 3-phosphate + Orthophosphate + NAD+ <=> 3-Phospho-D-glyceroyl phosphate + NADH + H+ (R01061, EC 1.2.1.12). Catalysed by glyceraldehyde 3-phosphate dehydrogenase (phosphorylating): Pmen_1311, Pmen_1451, Pmen_1594.
3. 3-Phospho-D-glyceroyl phosphate <=> 3-Phospho-D-glycerate. ATP + 3-Phospho-D-glycerate <=> ADP + 3-Phospho-D-glyceroyl phosphate (R01512, EC 2.7.2.3). Catalysed by phosphoglycerate kinase: Pmen_0460.
4. 3-Phospho-D-glycerate <=> 2-Phospho-D-glycerate. 2-Phospho-D-glycerate <=> 3-Phospho-D-glycerate (R01518, EC 5.4.2.12). Catalysed by 2,3-bisphosphoglycerate-independent phosphoglycerate mutase: Pmen_4246.
5. 2-Phospho-D-glycerate <=> Phosphoenolpyruvate. 2-Phospho-D-glycerate <=> Phosphoenolpyruvate + H2O (R00658, EC 4.2.1.11). Catalysed by enolase 1/2/3: Pmen_3033.
6. Phosphoenolpyruvate => Pyruvate. ATP + Pyruvate <=> ADP + Phosphoenolpyruvate (R00200, EC 2.7.1.40). Catalysed by pyruvate kinase: Pmen_2773, Pmen_3261.

## Threonine biosynthesis, aspartate => homoserine => threonine (module M00018, complete in this genome)
1. L-Aspartate => 4-Phospho-L-aspartate. Reaction R00480 (Pmen_2902), as in step 1 of module M00016.
2. 4-Phospho-L-aspartate => L-Aspartate 4-semialdehyde. Reaction R02291 (Pmen_2720), as in step 2 of module M00016.
3. L-Aspartate 4-semialdehyde => L-Homoserine. L-Homoserine + NAD+ <=> L-Aspartate 4-semialdehyde + NADH + H+ (R01773, EC 1.1.1.3). Catalysed by homoserine dehydrogenase: Pmen_2012, Pmen_3394. Alternatively: L-Homoserine + NADP+ <=> L-Aspartate 4-semialdehyde + NADPH + H+ (R01775, EC 1.1.1.3). Catalysed by homoserine dehydrogenase: Pmen_2012, Pmen_3394.
4. L-Homoserine => O-Phospho-L-homoserine. ATP + L-Homoserine <=> ADP + O-Phospho-L-homoserine (R01771, EC 2.7.1.39). Catalysed by phosphoserine / homoserine phosphotransferase: Pmen_2544; homoserine kinase type II: Pmen_0152.
5. O-Phospho-L-homoserine => L-Threonine. O-Phospho-L-homoserine + H2O <=> L-Threonine + Orthophosphate (R01466, EC 4.2.3.1). Catalysed by threonine synthase: Pmen_3393.

## Pentose phosphate pathway, non-oxidative phase, fructose-6P => ribose-5P (module M00007, complete in this genome)
1. D-Fructose 6-phosphate + D-Glyceraldehyde 3-phosphate <=> D-Erythrose 4-phosphate + D-Xylulose 5-phosphate (R01067, EC 2.2.1.1). Catalysed by transketolase: Pmen_0458.
2. D-Erythrose 4-phosphate + D-Fructose 6-phosphate <=> Sedoheptulose 7-phosphate + D-Glyceraldehyde 3-phosphate. Sedoheptulose 7-phosphate + D-Glyceraldehyde 3-phosphate <=> D-Erythrose 4-phosphate + D-Fructose 6-phosphate (R08575, EC 2.2.1.2). Catalysed by transaldolase: Pmen_1931.
3. Sedoheptulose 7-phosphate + D-Glyceraldehyde 3-phosphate <=> D-Ribose 5-phosphate + D-Xylulose 5-phosphate (R01641, EC 2.2.1.1). Catalysed by transketolase: Pmen_0458.
4. D-Xylulose 5-phosphate <=> D-Ribulose 5-phosphate. D-Ribulose 5-phosphate <=> D-Xylulose 5-phosphate (R01529, EC 5.1.3.1). Catalysed by ribulose-phosphate 3-epimerase: Pmen_3999.
5. D-Ribulose 5-phosphate <=> D-Ribose 5-phosphate. D-Ribose 5-phosphate <=> D-Ribulose 5-phosphate (R01056, EC 5.3.1.6). Catalysed by ribose 5-phosphate isomerase A: Pmen_4223.

## Serine biosynthesis, glycerate-3P => serine (module M00020, complete in this genome)
1. 3-Phospho-D-glycerate <=> 3-Phosphonooxypyruvate. 3-Phospho-D-glycerate + NAD+ <=> 3-Phosphonooxypyruvate + NADH + H+ (R01513, EC 1.1.1.95). Catalysed by D-3-phosphoglycerate dehydrogenase / 2-oxoglutarate reductase: Pmen_4232.
2. 3-Phosphonooxypyruvate <=> O-Phospho-L-serine. O-Phospho-L-serine + 2-Oxoglutarate <=> 3-Phosphonooxypyruvate + L-Glutamate (R04173, EC 2.6.1.52). Catalysed by phosphoserine aminotransferase: Pmen_1849.
3. O-Phospho-L-serine => L-Serine. O-Phospho-L-serine + H2O <=> L-Serine + Orthophosphate (R00582, EC 3.1.3.3). Catalysed by phosphoserine phosphatase: Pmen_0618; phosphoserine / homoserine phosphotransferase: Pmen_2544.

## Phenylalanine biosynthesis, chorismate => phenylpyruvate => phenylalanine (module M00024, complete in this genome)
1. Chorismate <=> Prephenate (R01715, EC 5.4.99.5). Catalysed by chorismate mutase / prephenate dehydratase: Pmen_1850.
2. Prephenate => Phenylpyruvate. Prephenate <=> Phenylpyruvate + H2O + CO2 (R01373, EC 4.2.1.51). Catalysed by chorismate mutase / prephenate dehydratase: Pmen_1850.
3. Phenylpyruvate => L-Phenylalanine. L-Phenylalanine + 2-Oxoglutarate <=> Phenylpyruvate + L-Glutamate (R00694, EC 2.6.1.1, 2.6.1.57, 2.6.1.9). Catalysed by aspartate aminotransferase: Pmen_3114; histidinol-phosphate aminotransferase: Pmen_0885, Pmen_1851; aromatic-amino-acid transaminase: Pmen_2738.

## Tyrosine biosynthesis, chorismate => arogenate => tyrosine (module M00040, complete in this genome)
1. Chorismate => Prephenate. Reaction R01715 (Pmen_1850), as in step 1 of module M00024.
2. Prephenate => L-Arogenate. Oxaloacetate + L-Arogenate <=> L-Aspartate + Prephenate (R01731, EC 2.6.1.57). Catalysed by aromatic-amino-acid transaminase: Pmen_2738.
3. L-Arogenate => L-Tyrosine. L-Arogenate + NAD+ <=> L-Tyrosine + CO2 + NADH + H+ (R00732, EC 1.3.1.43). Catalysed by cyclohexadieny/prephenate dehydrogenase / 3-phosphoshikimate 1-carboxyvinyltransferase: Pmen_1852.

## Citrate cycle, first carbon oxidation, oxaloacetate => 2-oxoglutarate (module M00010, complete in this genome)
1. Oxaloacetate + Acetyl-CoA => Citrate. Citrate + CoA <=> Acetyl-CoA + H2O + Oxaloacetate (R00351, EC 2.3.3.1, 2.3.3.5). Catalysed by citrate synthase: Pmen_2508; 2-methylcitrate synthase: Pmen_2081.
2. Citrate => Isocitrate. Citrate <=> cis-Aconitate + H2O (R01325, EC 4.2.1.3). Catalysed by aconitate hydratase: Pmen_1903; aconitate hydratase 2 / 2-methylisocitrate dehydratase: Pmen_2578. Then: Isocitrate <=> cis-Aconitate + H2O (R01900, EC 4.2.1.3). Catalysed by aconitate hydratase: Pmen_1903; aconitate hydratase 2 / 2-methylisocitrate dehydratase: Pmen_2578. Alternatively: Citrate <=> Isocitrate (R01324, EC 4.2.1.3). Catalysed by aconitate hydratase: Pmen_1903; aconitate hydratase 2 / 2-methylisocitrate dehydratase: Pmen_2578.
3. Isocitrate => 2-Oxoglutarate. Isocitrate + NADP+ <=> Oxalosuccinate + NADPH + H+ (R01899, EC 1.1.1.42). Catalysed by isocitrate dehydrogenase: Pmen_2396, Pmen_2397. Then: Oxalosuccinate <=> 2-Oxoglutarate + CO2 (R00268, EC 1.1.1.42). Catalysed by isocitrate dehydrogenase: Pmen_2396, Pmen_2397. Alternatively: Isocitrate + NADP+ <=> 2-Oxoglutarate + CO2 + NADPH + H+ (R00267, EC 1.1.1.42). Catalysed by isocitrate dehydrogenase: Pmen_2396, Pmen_2397.

## Proline biosynthesis, glutamate => proline (module M00015, complete in this genome)
1. L-Glutamate => L-Glutamyl 5-phosphate. ATP + L-Glutamate <=> ADP + L-Glutamyl 5-phosphate (R00239, EC 2.7.2.11). Catalysed by glutamate 5-kinase: Pmen_3679.
2. L-Glutamyl 5-phosphate => L-Glutamate 5-semialdehyde. L-Glutamate 5-semialdehyde + Orthophosphate + NADP+ <=> L-Glutamyl 5-phosphate + NADPH + H+ (R03313, EC 1.2.1.41). Catalysed by glutamate-5-semialdehyde dehydrogenase: Pmen_3802.
3. L-Glutamate 5-semialdehyde => (S)-1-Pyrroline-5-carboxylate. L-Glutamate 5-semialdehyde <=> (S)-1-Pyrroline-5-carboxylate + H2O (R03314). Non-enzymatic.
4. (S)-1-Pyrroline-5-carboxylate => L-Proline. L-Proline + NADP+ <=> (S)-1-Pyrroline-5-carboxylate + NADPH + H+ (R01251, EC 1.5.1.2). Catalysed by pyrroline-5-carboxylate reductase: Pmen_4151.

## Arginine biosynthesis, ornithine => arginine (module M00844, complete in this genome)
1. Carbamoyl phosphate + L-Ornithine => L-Citrulline. Carbamoyl phosphate + L-Ornithine <=> Orthophosphate + L-Citrulline (R01398, EC 2.1.3.3). Catalysed by ornithine carbamoyltransferase: Pmen_1107, Pmen_3342.
2. L-Citrulline + L-Aspartate => N-(L-Arginino)succinate. ATP + L-Citrulline + L-Aspartate <=> AMP + Diphosphate + N-(L-Arginino)succinate (R01954, EC 6.3.4.5). Catalysed by argininosuccinate synthase: Pmen_1394.
3. N-(L-Arginino)succinate => L-Arginine + Fumarate. N-(L-Arginino)succinate <=> Fumarate + L-Arginine (R01086, EC 4.3.2.1). Catalysed by argininosuccinate lyase: Pmen_0277.

## Cysteine biosynthesis, serine => cysteine (module M00021, complete in this genome)
1. L-Serine => O-Acetyl-L-serine. L-Serine + Acetyl-CoA <=> O-Acetyl-L-serine + CoA (R00586, EC 2.3.1.30). Catalysed by serine O-acetyltransferase: Pmen_3513.
2. O-Acetyl-L-serine + Hydrogen sulfide => L-Cysteine. O-Acetyl-L-serine + Hydrogen sulfide <=> L-Cysteine + Acetate (R00897, EC 2.5.1.47). Catalysed by cysteine synthase: Pmen_1790.

## Methionine biosynthesis, aspartate => homoserine => methionine (module M00017, partly present)
1. L-Aspartate => 4-Phospho-L-aspartate. Reaction R00480 (Pmen_2902), as in step 1 of module M00016.
2. 4-Phospho-L-aspartate => L-Aspartate 4-semialdehyde. Reaction R02291 (Pmen_2720), as in step 2 of module M00016.
3. L-Aspartate 4-semialdehyde => L-Homoserine. Reaction R01773 (Pmen_2012, Pmen_3394), as in step 3 of module M00018. Alternatively: Reaction R01775 (Pmen_2012, Pmen_3394), as in step 3 of module M00018.
4. L-Homoserine => O-Succinyl-L-homoserine. Succinyl-CoA + L-Homoserine <=> CoA + O-Succinyl-L-homoserine (R01777, EC 2.3.1.46). Catalysed by homoserine O-acetyltransferase/O-succinyltransferase: Pmen_4155.
5. O-Succinyl-L-homoserine => L-Cystathionine. Reaction R03260. No gene is listed for this step.
6. From the product of step 3: L-Homoserine => O-Phospho-L-homoserine. Reaction R01771 (Pmen_2544, Pmen_0152), as in step 4 of module M00018.
7. O-Phospho-L-homoserine => L-Cystathionine. Reaction R13363. No gene is listed for this step.
8. L-Cystathionine => L-Homocysteine. Reaction R01286. No gene is listed for this step.
9. L-Homocysteine => L-Methionine. 5-Methyltetrahydrofolate + L-Homocysteine <=> Tetrahydrofolate + L-Methionine (R00946, EC 2.1.1.13). Catalysed by 5-methyltetrahydrofolate--homocysteine methyltransferase: Pmen_2159. Alternatively: 5-Methyltetrahydropteroyltri-L-glutamate + L-Homocysteine <=> Tetrahydropteroyltri-L-glutamate + L-Methionine (R04405, EC 2.1.1.14). Catalysed by 5-methyltetrahydropteroyltriglutamate--homocysteine methyltransferase: Pmen_1683.

## Arginine biosynthesis, glutamate => acetylcitrulline => arginine (module M00845, partly present)
1. L-Glutamate => N-Acetyl-L-glutamate. Acetyl-CoA + L-Glutamate <=> CoA + N-Acetyl-L-glutamate (R00259, EC 2.3.1.1). Catalysed by glutamate N-acetyltransferase / amino-acid N-acetyltransferase: Pmen_0932; amino-acid N-acetyltransferase: Pmen_0354.
2. N-Acetyl-L-glutamate => N-Acetyl-L-glutamate 5-phosphate. ATP + N-Acetyl-L-glutamate <=> ADP + N-Acetyl-L-glutamate 5-phosphate (R02649, EC 2.7.2.8). Catalysed by acetylglutamate kinase: Pmen_4380.
3. N-Acetyl-L-glutamate 5-phosphate => N-Acetyl-L-glutamate 5-semialdehyde. N-Acetyl-L-glutamate 5-semialdehyde + Orthophosphate + NADP+ <=> N-Acetyl-L-glutamate 5-phosphate + NADPH + H+ (R03443, EC 1.2.1.38). Catalysed by N-acetyl-gamma-glutamyl-phosphate reductase: Pmen_3933.
4. N-Acetyl-L-glutamate 5-semialdehyde => N-Acetylornithine. Reaction R02283. No gene is listed for this step.
5. N-Acetylornithine + Carbamoyl phosphate => N-Acetyl-L-citrulline. Reaction R07245. No gene is listed for this step.
6. N-Acetyl-L-citrulline => L-Citrulline. N-Acetyl-L-citrulline + H2O <=> Acetate + L-Citrulline (R09107, EC 3.5.1.16). Catalysed by acetylornithine deacetylase: Pmen_0353.
7. L-Citrulline + L-Aspartate => N-(L-Arginino)succinate. Reaction R01954 (Pmen_1394), as in step 2 of module M00844.
8. N-(L-Arginino)succinate => L-Arginine + Fumarate. Reaction R01086 (Pmen_0277), as in step 3 of module M00844.

## Ornithine biosynthesis, glutamate => ornithine (module M00028, partly present)
1. L-Glutamate => N-Acetyl-L-glutamate. Reaction R00259 (Pmen_0932, Pmen_0354), as in step 1 of module M00845.
2. N-Acetyl-L-glutamate => N-Acetyl-L-glutamate 5-phosphate. Reaction R02649 (Pmen_4380), as in step 2 of module M00845.
3. N-Acetyl-L-glutamate 5-phosphate => N-Acetyl-L-glutamate 5-semialdehyde. Reaction R03443 (Pmen_3933), as in step 3 of module M00845.
4. N-Acetyl-L-glutamate 5-semialdehyde => N-Acetylornithine. Reaction R02283. No gene is listed for this step.
5. N-Acetylornithine => L-Ornithine. N-Acetylornithine + H2O <=> Acetate + L-Ornithine (R00669, EC 3.5.1.16). Catalysed by acetylornithine deacetylase: Pmen_0353. Alternatively: N-Acetylornithine + L-Glutamate <=> L-Ornithine + N-Acetyl-L-glutamate (R02282, EC 2.3.1.35). Catalysed by glutamate N-acetyltransferase / amino-acid N-acetyltransferase: Pmen_0932.

## Tyrosine biosynthesis, chorismate => HPP => tyrosine (module M00025, partly present)
1. Chorismate => Prephenate. Reaction R01715 (Pmen_1850), as in step 1 of module M00024.
2. Prephenate => 3-(4-Hydroxyphenyl)pyruvate. Prephenate + NAD+ <=> 3-(4-Hydroxyphenyl)pyruvate + CO2 + NADH + H+ (R01728, EC 1.3.1.12). Catalysed by cyclohexadieny/prephenate dehydrogenase / 3-phosphoshikimate 1-carboxyvinyltransferase: Pmen_1852.
3. 3-(4-Hydroxyphenyl)pyruvate => L-Tyrosine. L-Tyrosine + 2-Oxoglutarate <=> 3-(4-Hydroxyphenyl)pyruvate + L-Glutamate (R00734, EC 2.6.1.1, 2.6.1.57, 2.6.1.9). Catalysed by aspartate aminotransferase: Pmen_3114; histidinol-phosphate aminotransferase: Pmen_0885, Pmen_1851; aromatic-amino-acid transaminase: Pmen_2738.

## Isoleucine biosynthesis, pyruvate => 2-oxobutanoate (module M00535, partly present)
1. Pyruvate => (R)-2-Methylmalate. Reaction R07399. No gene is listed for this step.
2. (R)-2-Methylmalate => 2-Methylmaleate. (R)-2-Methylmalate <=> 2-Methylmaleate + H2O (R03896, EC 4.2.1.35). Catalysed by 3-isopropylmalate/(R)-2-methylmalate dehydratase large subunit: Pmen_2723; 3-isopropylmalate/(R)-2-methylmalate dehydratase small subunit: Pmen_2722.
3. 2-Methylmaleate => D-erythro-3-Methylmalate. 2-Methylmaleate + H2O <=> D-erythro-3-Methylmalate (R03898, EC 4.2.1.35). Catalysed by 3-isopropylmalate/(R)-2-methylmalate dehydratase large subunit: Pmen_2723; 3-isopropylmalate/(R)-2-methylmalate dehydratase small subunit: Pmen_2722.
4. D-erythro-3-Methylmalate => 2-Oxobutanoate. 2-Oxobutanoate + CO2 + NADH + H+ <=> D-erythro-3-Methylmalate + NAD+ (R00994, EC 1.1.1.85). Catalysed by 3-isopropylmalate dehydrogenase: Pmen_2721.

## Further reactions
  L-Threonine => 2-Oxobutanoate. L-Threonine <=> 2-Oxobutanoate + Ammonia (R00996, EC 4.3.1.19). Catalysed by threonine dehydratase: Pmen_3749, Pmen_4221.
  L-Methionine => S-Adenosyl-L-methionine. Orthophosphate + Diphosphate + S-Adenosyl-L-methionine <=> ATP + L-Methionine + H2O (R00177, EC 2.5.1.6). Catalysed by S-adenosylmethionine synthetase: Pmen_0454.
  D-Fructose 1,6-bisphosphate <=> D-Glyceraldehyde 3-phosphate. D-Fructose 1,6-bisphosphate <=> Glycerone phosphate + D-Glyceraldehyde 3-phosphate (R01068, EC 4.1.2.13). Catalysed by fructose-bisphosphate aldolase, class II: Pmen_0462.
  L-Arogenate => L-Phenylalanine. L-Arogenate <=> L-Phenylalanine + H2O + CO2 (R00691, EC 4.2.1.51). Catalysed by chorismate mutase / prephenate dehydratase: Pmen_1850.
  D-Ribose 5-phosphate => 5-Phospho-alpha-D-ribose 1-diphosphate. ATP + D-Ribose 5-phosphate <=> AMP + 5-Phospho-alpha-D-ribose 1-diphosphate (R01049, EC 2.7.6.1). Catalysed by ribose-phosphate pyrophosphokinase: Pmen_1055.
  L-Aspartate 4-semialdehyde => L-2,4-Diaminobutanoate. L-Glutamate + L-Aspartate 4-semialdehyde <=> 2-Oxoglutarate + L-2,4-Diaminobutanoate (R06977, EC 2.6.1.76). Catalysed by diaminobutyrate-2-oxoglutarate transaminase: Pmen_2868.
  Pyruvate => Oxaloacetate. ATP + Pyruvate + HCO3- <=> ADP + Orthophosphate + Oxaloacetate (R00344, EC 6.4.1.1). Catalysed by pyruvate carboxylase subunit A: Pmen_4479; pyruvate carboxylase subunit B: Pmen_4478.
  3-Methyl-2-oxobutanoic acid => alpha-Isopropylmalate. alpha-Isopropylmalate + CoA <=> Acetyl-CoA + 3-Methyl-2-oxobutanoic acid + H2O (R01213, EC 2.3.3.13). Catalysed by 2-isopropylmalate synthase: Pmen_0989, Pmen_3492.
  alpha-Isopropylmalate => (2R,3S)-3-Isopropylmalate. (2R,3S)-3-Isopropylmalate <=> alpha-Isopropylmalate (R10170, EC 4.2.1.33). Catalysed by 3-isopropylmalate/(R)-2-methylmalate dehydratase large subunit: Pmen_2723; 3-isopropylmalate/(R)-2-methylmalate dehydratase small subunit: Pmen_2722.
  (2R,3S)-3-Isopropylmalate => 4-Methyl-2-oxopentanoate. (2R,3S)-3-Isopropylmalate + NAD+ <=> 4-Methyl-2-oxopentanoate + CO2 + NADH + H+ (R10052, EC 1.1.1.85). Catalysed by 3-isopropylmalate dehydrogenase: Pmen_2721.
  L-Aspartate <=> Oxaloacetate. L-Aspartate + 2-Oxoglutarate <=> Oxaloacetate + L-Glutamate (R00355, EC 2.6.1.1). Catalysed by aspartate aminotransferase: Pmen_3114.
  L-Aspartate => L-Asparagine. ATP + L-Aspartate + L-Glutamine + H2O <=> AMP + Diphosphate + L-Asparagine + L-Glutamate (R00578, EC 6.3.5.4). Catalysed by asparagine synthase (glutamine-hydrolysing): Pmen_2955.
  L-Glutamate => L-Glutamine. ATP + L-Glutamate + Ammonia <=> ADP + Orthophosphate + L-Glutamine (R00253, EC 6.3.1.2). Catalysed by glutamine synthetase: Pmen_0341, Pmen_0342, Pmen_0676, Pmen_2634, Pmen_2858, Pmen_3468, Pmen_4140, Pmen_4366, Pmen_4525.
  L-Glutamine => L-Glutamate. 2 L-Glutamate + NADP+ <=> L-Glutamine + 2-Oxoglutarate + NADPH + H+ (R00114, EC 1.4.1.13). Catalysed by glutamate synthase (NADPH) large chain: Pmen_0550; glutamate synthase (NADPH) small chain: Pmen_0551.
  L-Threonine <=> Glycine. L-Threonine <=> Glycine + Acetaldehyde (R00751, EC 4.1.2.48). Catalysed by threonine aldolase: Pmen_2904, Pmen_4134.
  Glycine <=> L-Serine. 5,10-Methylenetetrahydrofolate + Glycine + H2O <=> Tetrahydrofolate + L-Serine (R00945, EC 2.1.2.1). Catalysed by glycine hydroxymethyltransferase: Pmen_0759, Pmen_1344, Pmen_4132.
  L-Serine => Pyruvate. L-Serine <=> Pyruvate + Ammonia (R00220, EC 4.3.1.17, 4.3.1.19). Catalysed by L-serine dehydratase: Pmen_4547; threonine dehydratase: Pmen_3749, Pmen_4221.
  2-Oxoglutarate <=> L-Glutamate. L-Alanine + 2-Oxoglutarate <=> Pyruvate + L-Glutamate (R00258, EC 2.6.1.2). Catalysed by alanine-synthesizing transaminase: Pmen_2522.
  (S)-1-Pyrroline-5-carboxylate => L-Proline. L-Proline + NAD+ <=> (S)-1-Pyrroline-5-carboxylate + NADH + H+ (R01248, EC 1.5.1.2). Catalysed by pyrroline-5-carboxylate reductase: Pmen_4151.
  O-Phospho-L-serine => L-Cysteine. O-Phospho-L-serine + Hydrogen sulfide <=> L-Cysteine + Orthophosphate (R07274, EC 2.5.1.47). Catalysed by cysteine synthase: Pmen_1790.
  L-Phenylalanine => L-Tyrosine. Tetrahydrobiopterin + L-Phenylalanine + Oxygen <=> Dihydrobiopterin + L-Tyrosine + H2O (R01795, EC 1.14.16.1). Catalysed by phenylalanine-4-hydroxylase: Pmen_3112.
  O-Acetyl-L-serine => S-Sulfo-L-cysteine. O-Acetyl-L-serine + Thiosulfate <=> S-Sulfo-L-cysteine + Acetate (R03132, EC 2.5.1.144). Catalysed by S-sulfo-L-cysteine synthase (O-acetyl-L-serine-dependent): Pmen_1733.
  L-Histidinol => L-Histidine. L-Histidinol + 2 NAD+ + H2O <=> L-Histidine + 2 NADH + 2 H+ (R01158, EC 1.1.1.23). Catalysed by histidinol dehydrogenase: Pmen_0884.
  L-Leucine <=> 4-Methyl-2-oxopentanoate. L-Leucine + 2-Oxoglutarate <=> 4-Methyl-2-oxopentanoate + L-Glutamate (R01090, EC 2.6.1.42). Catalysed by branched-chain amino acid aminotransferase: Pmen_0578.

## Modules complete in this genome
  Valine/isoleucine biosynthesis, pyruvate => valine / 2-oxobutanoate => isoleucine (M00019)
  Serine biosynthesis, glycerate-3P => serine (M00020)
  Cysteine biosynthesis, serine => cysteine (M00021)
  Shikimate pathway, phosphoenolpyruvate + erythrose-4P => chorismate (M00022)
  Tryptophan biosynthesis, chorismate => tryptophan (M00023)
  Phenylalanine biosynthesis, chorismate => phenylpyruvate => phenylalanine (M00024)
  Histidine biosynthesis, PRPP => histidine (M00026)
  Tyrosine biosynthesis, chorismate => arogenate => tyrosine (M00040)
  Citrate cycle, first carbon oxidation, oxaloacetate => 2-oxoglutarate (M00010)
  Glycolysis, core module involving three-carbon compounds (M00002)
  PRPP biosynthesis, ribose-5P => PRPP (M00005)
  Pentose phosphate pathway, non-oxidative phase, fructose-6P => ribose-5P (M00007)
  Proline biosynthesis, glutamate => proline (M00015)
  Lysine biosynthesis, succinyl-DAP pathway, aspartate => lysine (M00016)
  Threonine biosynthesis, aspartate => homoserine => threonine (M00018)
  Isoleucine biosynthesis, threonine => 2-oxobutanoate => isoleucine (M00570)
  Leucine biosynthesis, 2-oxoisovalerate => 2-oxoisocaproate (M00432)
  Arginine biosynthesis, ornithine => arginine (M00844)
